FATTY ACID METABOLISM in an organism or community that the file does not name (part 8 of 8)
Subsystem of reduced_model_WT_P2_Bio141_with_exchange_reactions (LewisLabUCSD/iCHO3K), a genome-scale metabolic model of an organism or community that the file does not name. It holds 1345 reactions and 129 genes.

reaction | equation | compartment | EC | gene rule | PMID
Acyl Coenzyme A Oxidase | o2 + 17z-hexacosenoyl coenzyme a => hydrogen peroxide + trans,cis-2,17-hexacosadienoyl coenzyme a | peroxisome | - | Acox3 or Acox1 | -
Enoyl Coenzyme A Hydratase | h2o + trans,cis-2,17-hexacosadienoyl coenzyme a => 3(s)-hydroxy-hexacosenoyl coenzyme a | peroxisome | - | Ehhadh | -
3-Hydroxyacyl Coenzyme A Dehydrogenase | nicotinamide adenine dinucleotide + 3(s)-hydroxy-hexacosenoyl coenzyme a => proton + nicotinamide adenine dinucleotide - reduced + 3-oxo-hexacosenoyl coenzyme a | peroxisome | - | Ehhadh or Hsd17b4 | -
Acetyl Coenzyme A C-Acyltransferase | coenzyme a + 3-oxo-hexacosenoyl coenzyme a => acetyl-coa + nervonyl coenzyme a | peroxisome | - | LOC100754813 or Myo5b | -
peroxisomal acyl-CoA thioesterase (C24:1) | h2o + nervonyl coenzyme a => proton + coenzyme a + nervonate; cis-15-tetracosenoate | peroxisome | - | Them5 or LOC100773433 | -
fatty-acid--CoA ligase (n-C24:1) | coenzyme a + atp c10h12n5o13p3 + nervonate; cis-15-tetracosenoate => diphosphate + amp c10h12n5o7p + nervonyl coenzyme a | peroxisome | - | Slc27a1 or Slc27a2 or Slc27a3 or Slc27a4 or Slc27a5 or Slc27a6 | -
acyl-CoA oxidase (n-9,C24:1) | o2 + nervonyl coenzyme a => hydrogen peroxide + trans,cis-2,15-tetracosadienoyl-coa | peroxisome | - | Acox1 | -
3-hydroxyacyl-CoA dehydratase (n-9,C24:1) | h2o + trans,cis-2,15-tetracosadienoyl-coa <=> (3R,15Z)-3-hydroxytetracosenoyl-CoA(4-) | peroxisome | - | Hsd17b4 or Ehhadh | -
3-hydroxyacyl-CoA dehydrogenase (n-9,C24:1) | nicotinamide adenine dinucleotide + (3R,15Z)-3-hydroxytetracosenoyl-CoA(4-) => proton + nicotinamide adenine dinucleotide - reduced + 3-oxo-docosa-7,10,13,16-all-cis-tetraenoyl-coa | peroxisome | - | Hsd17b4 or Ehhadh | -
acetyl-CoA C-acyltransferase (n-9,C24:1) | coenzyme a + 3-oxo-docosa-7,10,13,16-all-cis-tetraenoyl-coa => acetyl-coa + Docosenoyl-CoA | peroxisome | - | LOC100754813 or LOC100753943 | -
Acyl Coenzyme A Oxidase | o2 + 13z-eicosenoyl coenzyme a => hydrogen peroxide + trans,cis-2,13-eicosadienoyl coenzyme a | peroxisome | - | Acox3 or Acox1 | -
Enoyl Coenzyme A Hydratase | h2o + trans,cis-2,13-eicosadienoyl coenzyme a => 3(s)-hydroxy-13-cis-eicosenoyl coenzyme a | peroxisome | - | Ehhadh | -
3-Hydroxyacyl Coenzyme A Dehydrogenase | nicotinamide adenine dinucleotide + 3(s)-hydroxy-13-cis-eicosenoyl coenzyme a => proton + nicotinamide adenine dinucleotide - reduced + (13Z)-3-oxoicosenoyl-CoA(4-) | peroxisome | - | Hsd17b4 or Ehhadh | -
Acetyl Coenzyme A C-Acyltransferase | coenzyme a + (13Z)-3-oxoicosenoyl-CoA(4-) => acetyl-coa + cis-vaccenoyl CoA | peroxisome | - | LOC100754813 | -
Enoyl Coenzyme A Hydratase | 6 h2o + 6 coenzyme a + 6 nicotinamide adenine dinucleotide + 5 flavin adenine dinucleotide oxidized + 9e-tetradecenoyl coenzyme a => 7 acetyl-coa + 6 proton + 6 nicotinamide adenine dinucleotide - reduced + 5 flavin adenine dinucleotide reduced | mitochondrion | - | Hsd17b10 or Acadvl or Acadl or Acadm or Echs1 or Hadhb or Acaa2 or Acad9 | -
Enoyl Coenzyme A Hydratase | 8 h2o + 8 coenzyme a + 8 nicotinamide adenine dinucleotide + 7 flavin adenine dinucleotide oxidized + 13z-octadecenoyl coenzyme a => 9 acetyl-coa + 8 proton + 8 nicotinamide adenine dinucleotide - reduced + 7 flavin adenine dinucleotide reduced | mitochondrion | - | Hsd17b10 or Acadvl or Acadl or Acadm or Echs1 or Hadhb or Acaa2 or Acad9 | -
Enoyl Coenzyme A Hydratase | 8 h2o + 8 coenzyme a + 8 nicotinamide adenine dinucleotide + 7 flavin adenine dinucleotide oxidized + 9e-octadecenoic acid => 9 acetyl-coa + 8 proton + 8 nicotinamide adenine dinucleotide - reduced + 7 flavin adenine dinucleotide reduced | mitochondrion | - | Hsd17b10 or Acadvl or Acadl or Acadm or Echs1 or Hadhb or Acaa2 or Acad9 | -
Enoyl Coenzyme A Hydratase | 8 h2o + 8 coenzyme a + 8 nicotinamide adenine dinucleotide + 7 flavin adenine dinucleotide oxidized + (7Z)-octadecenoyl-CoA => 9 acetyl-coa + 8 proton + 8 nicotinamide adenine dinucleotide - reduced + 7 flavin adenine dinucleotide reduced | mitochondrion | - | Hsd17b10 or Acadvl or Acadl or Acadm or Echs1 or Hadhb or Acaa2 or Acad9 | -
Enoyl Coenzyme A Hydratase | 9 h2o + 9 coenzyme a + 9 nicotinamide adenine dinucleotide + 8 flavin adenine dinucleotide oxidized + 9z-eicosenoyl coenzyme a => 10 acetyl-coa + 9 proton + 9 nicotinamide adenine dinucleotide - reduced + 8 flavin adenine dinucleotide reduced | mitochondrion | - | Hsd17b10 or Acadvl or Acadl or Acadm or Echs1 or Hadhb or Acaa2 or Acad9 | -
Enoyl Coenzyme A Hydratase | 9 h2o + 9 coenzyme a + 9 nicotinamide adenine dinucleotide + 7 flavin adenine dinucleotide oxidized + 8z,11z-eicosadienoyl coenzyme a => 10 acetyl-coa + 9 proton + 9 nicotinamide adenine dinucleotide - reduced + 7 flavin adenine dinucleotide reduced | mitochondrion | - | Hsd17b10 or Acadvl or Acadl or Acadm or Echs1 or Hadhb or Acaa2 or Acad9 | -
Enoyl Coenzyme A Hydratase | 9 h2o + 9 coenzyme a + 9 nicotinamide adenine dinucleotide + 6 flavin adenine dinucleotide oxidized + 5z,8z,11z-eicosatrienoyl coenzyme a => 10 acetyl-coa + 9 proton + 9 nicotinamide adenine dinucleotide - reduced + 6 flavin adenine dinucleotide reduced | mitochondrion | - | Hsd17b10 or Acadvl or Acadl or Acadm or Echs1 or Hadhb or Acaa2 or Acad9 | -
Enoyl Coenzyme A Hydratase | 10 h2o + 10 coenzyme a + 10 nicotinamide adenine dinucleotide + 9 flavin adenine dinucleotide oxidized + 11z-docosenoyl coenzyme a => 11 acetyl-coa + 10 proton + 10 nicotinamide adenine dinucleotide - reduced + 9 flavin adenine dinucleotide reduced | mitochondrion | - | Hsd17b10 or Acadvl or Acadl or Acadm or Echs1 or Hadhb or Acaa2 or Acad9 | -
Enoyl Coenzyme A Hydratase | 9 h2o + 9 coenzyme a + 9 nicotinamide adenine dinucleotide + 7 flavin adenine dinucleotide oxidized + (11z,14z)-icosadienoyl coenzyme a => 10 acetyl-coa + 9 proton + 9 nicotinamide adenine dinucleotide - reduced + 7 flavin adenine dinucleotide reduced | mitochondrion | - | Hsd17b10 or Acadvl or Acadl or Acadm or Echs1 or Hadhb or Acaa2 or Acad9 | -
Enoyl Coenzyme A Hydratase | 10 h2o + 10 coenzyme a + 10 nicotinamide adenine dinucleotide + 8 flavin adenine dinucleotide oxidized + 13z,16z-docosadienoyl coenzyme a => 11 acetyl-coa + 10 proton + 10 nicotinamide adenine dinucleotide - reduced + 8 flavin adenine dinucleotide reduced | mitochondrion | - | Hsd17b10 or Acadvl or Acadl or Acadm or Echs1 or Hadhb or Acaa2 or Acad9 | -
Enoyl Coenzyme A Hydratase | 10 h2o + 10 coenzyme a + 10 nicotinamide adenine dinucleotide + 7 flavin adenine dinucleotide oxidized + 10z,13z,16z-docosatrienoyl coenzyme a => 11 acetyl-coa + 10 proton + 10 nicotinamide adenine dinucleotide - reduced + 7 flavin adenine dinucleotide reduced | mitochondrion | - | Hsd17b10 or Acadvl or Acadl or Acadm or Echs1 or Hadhb or Acaa2 or Acad9 | -
Enoyl Coenzyme A Hydratase | 9 h2o + 9 coenzyme a + 9 nicotinamide adenine dinucleotide + 6 flavin adenine dinucleotide oxidized + 11z,14z,17z-eicosatrienoyl coenzyme a => 10 acetyl-coa + 9 proton + 9 nicotinamide adenine dinucleotide - reduced + 6 flavin adenine dinucleotide reduced | mitochondrion | - | Hsd17b10 or Acadvl or Acadl or Acadm or Echs1 or Hadhb or Acaa2 or Acad9 | -
Enoyl Coenzyme A Hydratase | 10 h2o + 10 coenzyme a + 10 nicotinamide adenine dinucleotide + 7 flavin adenine dinucleotide oxidized + 13z,16z,19z-docosatrienoyl coenzyme a => 11 acetyl-coa + 10 proton + 10 nicotinamide adenine dinucleotide - reduced + 7 flavin adenine dinucleotide reduced | mitochondrion | - | Hsd17b10 or Acadvl or Acadl or Acadm or Echs1 or Hadhb or Acaa2 or Acad9 | -
Enoyl Coenzyme A Hydratase | 10 h2o + 10 coenzyme a + 10 nicotinamide adenine dinucleotide + 6 flavin adenine dinucleotide oxidized + 10z,13z,16z,19z-docosatetraenoyl coenzyme a => 11 acetyl-coa + 10 proton + 10 nicotinamide adenine dinucleotide - reduced + 6 flavin adenine dinucleotide reduced | mitochondrion | - | Hsd17b10 or Acadvl or Acadl or Acadm or Echs1 or Hadhb or Acaa2 or Acad9 | -
lipase, extracellular | h2o + Diacylglycerol => proton + rtotal c + monoacylglycerol 2 | extracellular space | - | Lipe | -
Acylglycerol Lipase, extracellular | h2o + monoacylglycerol 2 => proton + glycerol + r total 2 position | extracellular space | - | Lipe | -
EC:6.2.1.3 | coenzyme a + atp c10h12n5o13p3 + octadecenoate (n-c18:1) => amp c10h12n5o7p + diphosphate + 9-octadecenoyl-coa; cis-9-octadecenoyl-coa | endoplasmic reticulum | - | LOC100773414 or Slc27a6 or Slc27a3 or Slc27a4 or Acsl1 or Slc27a2 or Acsl3 | -
fatty-acyl-CoA elongase (n-C20:1CoA) | proton + 9-octadecenoyl-coa; cis-9-octadecenoyl-coa + malonyl-coa => co2 + coenzyme a + (11Z)-3-oxoicosa-11-enoyl-CoA | endoplasmic reticulum | - | Elovl5 or LOC100763438 | -
Hydroxysteroid 17-Beta Dehydrogenase 2 (n-C20:1CoA) | proton + nicotinamide adenine dinucleotide phosphate - reduced + (11Z)-3-oxoicosa-11-enoyl-CoA <=> nicotinamide adenine dinucleotide phosphate + 3(s)-hydroxy-11-cis-eicosenoyl-coa | endoplasmic reticulum | - | - | -
Hydroxy-Acyl-CoA Dehydrogenase (n-C20:1CoA) | 3(s)-hydroxy-11-cis-eicosenoyl-coa <=> h2o + trans,cis-2,11-eicosadienoyl-coa | endoplasmic reticulum | - | Ehhadh | -
Trans-2,3-Enoyl-CoA Reductase (n-C20:1CoA) | proton + nicotinamide adenine dinucleotide phosphate - reduced + trans,cis-2,11-eicosadienoyl-coa <=> nicotinamide adenine dinucleotide phosphate + cis-13-eicosenoyl-coa | endoplasmic reticulum | - | Tecr or Tecrl | -
fatty-acyl-CoA elongase (n-C22:1CoA) | proton + malonyl-coa + cis-13-eicosenoyl-coa => co2 + coenzyme a + 3-oxo-13cis-docosenoyl-coa | endoplasmic reticulum | - | Elovl1 or Elovl7 or Elovl5 or Elovl4 or Elovl3 or Elovl2 or LOC100763438 | -
transport into the mitochondria from cytosol (carnitine) | propionyl-carnitine [cytosol] => propionyl-carnitine [mitochondrion] | several | - | Slc25a20 | -
carnitine O-aceyltransferase, mitochondrial | coenzyme a + propionyl-carnitine => propanoyl-coa + l-carnitine | mitochondrion | - | Crat | -
Phytanoyl-CoA dioxygenase, peroxisomal | o2 + 2-oxoglutarate + phytanoyl-coa(4-) => co2 + succinate + 2-hydroxyphytanoyl-coa | peroxisome | 1.14.11.18 | Phyh | -
2-Hydroxyphytanoyl Coenzyme A Lyase | 2-hydroxyphytanoyl-coa => formyl-coa(4-) + pristanal c | peroxisome | 4.1.2 | Hacl1 | -
aldehyde dehydrogenase (pristanal, NAD) | h2o + nicotinamide adenine dinucleotide + pristanal c <=> 2 proton + nicotinamide adenine dinucleotide - reduced + pristanic acid | peroxisome | - | - | -
RE0578 | h2o + docosanoyl coenzyme a <=> coenzyme a + proton + behenate, docosanoate | mitochondrion | - | LOC100772859 or Acot7 | -
Alpha-Methylacyl Coenzyme A Racemase | 25(s)-trihydroxycoprostanoyl coenzyme a <=> (25r)-3alpha,7alpha,12alpha-trihydroxy-5beta-cholestan-26-oyl coenzyme a | mitochondrion | - | LOC100758278 | -
Alpha-Methylacyl Coenzyme A Racemase | 25(s)-trihydroxycoprostanoyl coenzyme a <=> 3alpha,7alpha,12alpha-trihydroxy-5beta-cholestanoyl-coa | peroxisome | - | LOC100758278 | -
3-hydroxyacyl-CoA dehydratase (n-6,C20:3) | h2o + (2E,8Z,11Z,14Z)-icosatetraenoyl-CoA(4-) <=> 3(s)-hydroxy-dihomo-gama-linolenoyl coenzyme a | peroxisome | - | Ehhadh | -
3-hydroxyacyl-CoA dehydrogenase (n-6,C20:3) | nicotinamide adenine dinucleotide + 3(s)-hydroxy-dihomo-gama-linolenoyl coenzyme a => proton + nicotinamide adenine dinucleotide - reduced + 3-oxo-dihomo-gama-linolenoyl-coa | peroxisome | - | Hsd17b4 or Ehhadh | -
acetyl-CoA C-acyltransferase (n-6,C20:3) | coenzyme a + 3-oxo-dihomo-gama-linolenoyl-coa => acetyl-coa + gamma-linolenoyl-coa | peroxisome | - | LOC100754813 or LOC100753943 or Scp2 | -
acyl-CoA oxidase (n-6,C18:3) | o2 + gamma-linolenoyl-coa => hydrogen peroxide + (2Z,6Z,9Z,12Z)-octadecatetraenoyl-CoA | peroxisome | - | Acox1 | -
peroxisomal acyl-CoA thioesterase (C18:31) | h2o + gamma-linolenoyl-coa => proton + coenzyme a + gamma-linolenate | peroxisome | - | Them5 or LOC100773433 | -
fatty-acid--CoA ligase (n-C18:31) | coenzyme a + atp c10h12n5o13p3 + gamma-linolenate => diphosphate + amp c10h12n5o7p + gamma-linolenoyl-coa | peroxisome | - | Acsl1 or Acsl3 or Acsl4 or Acsl5 or Acsl6 or Acsbg1 or Acsbg2 or LOC100773414 | -
Enoyl Coenzyme A Hydratase | h2o + trans-2-cis-8-tetradecadienoyl coenzyme a <=> (3s)-3-hydroxy-cis-8-tetradecenoyl coenzyme a | mitochondrion | - | Echs1 or Hadha or Ehhadh | -
3-Hydroxyacyl Coenzyme A Dehydrogenase | nicotinamide adenine dinucleotide + (3s)-3-hydroxy-cis-8-tetradecenoyl coenzyme a <=> proton + nicotinamide adenine dinucleotide - reduced + 3-oxo-cis-8-tetradecenoyl coenzyme a | mitochondrion | - | Hadha or Ehhadh or Hadh or Hsd17b10 or Hadhb | -
Long-Chain-Fatty-Acid- Coenzyme A Ligase | coenzyme a + atp c10h12n5o13p3 + alpha-linolenic acid, c18:3, n-3 <=> amp c10h12n5o7p + diphosphate + (9Z,12Z,15Z-Octadecatrienoyl) coenzyme A | endoplasmic reticulum | - | Slc27a2 or Acsl3 | -
Acyl Coenzyme A Oxidase | o2 + 25(s)-trihydroxycoprostanoyl coenzyme a => hydrogen peroxide + 3alpha,7alpha,12alpha-trihydroxy-5beta-cholest-24-enoyl coenzyme a | mitochondrion | - | Acox1 | -
Acyl Coenzyme A Oxidase | o2 + 25(s)-trihydroxycoprostanoyl coenzyme a => hydrogen peroxide + 3alpha,7alpha,12alpha-trihydroxy-5beta-cholest-24-enoyl-coa | peroxisome | - | Acox3 or Acox1 | -
Palmitate:CoA ligase (AMP-forming) Fatty acid metabolism EC:6.2.1.3 | coenzyme a + atp c10h12n5o13p3 + hexadecanoate (n-c16:0) => amp c10h12n5o7p + diphosphate + palmitoyl-coa (n-c16:0coa) | endoplasmic reticulum | 6.2.1.3 | Acsl4 or Acsl3 or Acsbg2 or Slc27a2 or Acsl1 or Acsl6 or Acsl5 | -
fatty-acyl-CoA elongase (n-C18:0CoA) | proton + palmitoyl-coa (n-c16:0coa) + malonyl-coa => co2 + coenzyme a + 3-oxooctadecanoyl-coa(4-) | endoplasmic reticulum | 2.3.1.199 | Elovl1 or Elovl7 or Elovl3 or Elovl4 | -
Hydroxysteroid 17-Beta Dehydrogenase 2 (n-C18:0CoA) | proton + nicotinamide adenine dinucleotide phosphate - reduced + 3-oxooctadecanoyl-coa(4-) <=> nicotinamide adenine dinucleotide phosphate + 3-hydroxyoctadecanoyl-coa(4-) | endoplasmic reticulum | 1.1.1.211, 1.1.1.330 | Hsd17b2 or Hsd17b12 | -
Hydroxy-Acyl-CoA Dehydrogenase (n-C18:0CoA) | 3-hydroxyoctadecanoyl-coa(4-) <=> h2o + trans-octadec-2-enoyl-coa | endoplasmic reticulum | - | Hacd2 or Hacd1 | -
Octanoyl-CoA:L-carnitine O-octanoyltransferase EC:2.3.1.137 | coenzyme a + octanoyl carnitine => l-carnitine + octanoyl-coa (n-c8:0coa) | mitochondrion | - | Crat or Cpt2 | -
3-hydroxyacyl-CoA dehydrogenase (n-C10:0) | nicotinamide adenine dinucleotide + (s)-3-hydroxydecanoyl-coa => proton + nicotinamide adenine dinucleotide - reduced + 3-oxodecanoyl-coa | mitochondrion | - | Hadha or Ehhadh or Hadh or Hsd17b10 or Hadhb | -
acetyl-CoA C-acyltransferase (n-C10:0) | coenzyme a + 3-oxodecanoyl-coa => acetyl-coa + octanoyl-coa (n-c8:0coa) | mitochondrion | - | Acaa2 or Hadhb or Scp2 | -
EC:6.2.1.3 | coenzyme a + atp c10h12n5o13p3 + hexadecenoate (n-c16:1) => amp c10h12n5o7p + diphosphate + trans-hexadec-2-enoyl-coa | endoplasmic reticulum | - | Acsl4 or Acsl3 or Acsbg2 or Slc27a2 or Acsl1 or Acsl6 or Acsl5 | -
Long-Chain-Fatty-Acid---Coa Ligase | 8 proton + coenzyme a + stearidonic acid c18:4, n-3 + atp c10h12n5o13p3 => amp c10h12n5o7p + diphosphate + stearoyl-coa (n-c18:0coa) | endoplasmic reticulum | - | Slc27a1 or Slc27a4 or Acsl4 or Acsl3 or Acsbg2 or Slc27a2 or Acsl1 or Acsl6 or Acsl5 or Acsbg1 or Slc27a3 | -
EC:6.2.1.3 | coenzyme a + atp c10h12n5o13p3 + octadecenoate (n-c18:1) => amp c10h12n5o7p + diphosphate + octadecenoyl-coa (n-c18:1coa) | endoplasmic reticulum | - | Acsl4 or Acsl3 or Acsbg2 or Slc27a2 or Acsl1 or Acsl6 or Acsl5 | -
RE3224 | proton + octadecenoyl-coa (n-c18:1coa) + malonyl-coa => co2 + coenzyme a + (11Z)-3-oxoicosa-11-enoyl-CoA | endoplasmic reticulum | - | LOC100763438 or Elovl5 | -
EC:6.2.1.3 | coenzyme a + atp c10h12n5o13p3 + Linoleic Acid => amp c10h12n5o7p + diphosphate + linoleic coenzyme a | endoplasmic reticulum | 6.2.1.3 | Acsl4 or Acsl3 or Acsbg2 or Slc27a2 or Acsl1 or Acsl6 or Acsl5 | -
RE3161R | proton + linoleic coenzyme a + malonyl-coa => co2 + coenzyme a + 3-oxoeicosa-cis,cis-11,14-dienoyl coenzyme a | endoplasmic reticulum | - | Elovl1 or Elovl2 or Elovl3 or Elovl4 or Elovl5 or LOC100763438 or Elovl7 | -
RE3162R | proton + nicotinamide adenine dinucleotide phosphate - reduced + 3-oxoeicosa-cis,cis-11,14-dienoyl coenzyme a <=> nicotinamide adenine dinucleotide phosphate + (3s)-hydroxy-eicosa-cis,cis-11,14-dienoyl coenzyme a | endoplasmic reticulum | - | Tecr | -
RE3163R | (3s)-hydroxy-eicosa-cis,cis-11,14-dienoyl coenzyme a <=> h2o + trans,cis,cis-2,11,14-eicosatrienoyl coenzyme a | endoplasmic reticulum | - | Ehhadh | -
linoleoyl-CoA:L-carnitine O-linoleoyltransferase | l-carnitine + linoleic coenzyme a <=> coenzyme a + linoleyl carnitine | endoplasmic reticulum | - | Cpt1a and Cpt2 | -
EC:6.2.1.3 | coenzyme a + atp c10h12n5o13p3 + alpha-linolenic acid, c18:3, n-3 => amp c10h12n5o7p + diphosphate + gamma-linolenoyl-coa | endoplasmic reticulum | - | Acsl4 or Acsl3 or Acsbg2 or Slc27a2 or Acsl1 or Acsl6 or Acsl5 | -
fatty-acyl-CoA elongase (n-C20:31CoA) | proton + gamma-linolenoyl-coa + malonyl-coa => co2 + coenzyme a + 3-oxo-dihomo-gama-linolenoyl-coa | endoplasmic reticulum | - | Elovl7 or Elovl5 | -
Hydroxysteroid 17-Beta Dehydrogenase 2 (n-C20:31CoA) | proton + nicotinamide adenine dinucleotide phosphate - reduced + 3-oxo-dihomo-gama-linolenoyl-coa <=> nicotinamide adenine dinucleotide phosphate + 3(s)-hydroxy-dihomo-gama-linolenoyl coenzyme a | endoplasmic reticulum | - | Hsd17b12 | -
Hydroxy-Acyl-CoA Dehydrogenase (n-C20:31CoA) | 3(s)-hydroxy-dihomo-gama-linolenoyl coenzyme a <=> h2o + (2E,8Z,11Z,14Z)-icosatetraenoyl-CoA(4-) | endoplasmic reticulum | - | Hacd3 or Hacd2 or Hacd1 or Hacd4 | -
EC:6.2.1.3 | coenzyme a + atp c10h12n5o13p3 + gamma-linolenic acid => amp c10h12n5o7p + diphosphate + gamma-linolenoyl-coa | endoplasmic reticulum | - | Acsl4 or Acsl3 or Acsbg2 or Slc27a2 or Acsl1 or Acsl6 or Acsl5 | -
EC:6.2.1.3 | coenzyme a + atp c10h12n5o13p3 + arachidonic acid => amp c10h12n5o7p + diphosphate + c20:4-coa | endoplasmic reticulum | 6.2.1.15 | Acsl4 or Acsl3 or Acsbg2 or Slc27a2 or Acsl1 or Acsl6 or Acsl5 | -
EC:6.2.1.3 | coenzyme a + atp c10h12n5o13p3 + hexadecenoate (n-c16:1) => amp c10h12n5o7p + diphosphate + hexadec-2-enoyl-CoA | endoplasmic reticulum | - | Acsl4 or Acsl3 or Acsbg2 or Slc27a2 or Acsl1 or Acsl6 or Acsl5 | -
fatty-acyl-CoA elongase (n-C18:1CoA) | proton + hexadec-2-enoyl-CoA + malonyl-coa => co2 + coenzyme a + 3-oxo-(9Z)-octadecenoyl-CoA | endoplasmic reticulum | - | LOC100763438 or Elovl5 | -
Hydroxysteroid 17-Beta Dehydrogenase 2 (n-C18:1CoA) | proton + nicotinamide adenine dinucleotide phosphate - reduced + 3-oxo-(9Z)-octadecenoyl-CoA <=> nicotinamide adenine dinucleotide phosphate + (S)-3-hyroxy-(9Z)-octadecenoyl-CoA | endoplasmic reticulum | - | - | -
Hydroxy-Acyl-CoA Dehydrogenase (n-C18:1CoA) | (S)-3-hyroxy-(9Z)-octadecenoyl-CoA <=> h2o + (2E,9Z)-octadecadienoyl-CoA(4-) | endoplasmic reticulum | - | Ehhadh | -
Malonoyl-CoA:L-carnitine O-malonoyltransferase | proton + l-carnitine + malonyl-coa <=> coenzyme a + Malonylcarnitine | endoplasmic reticulum | - | Cpt1a or Cpt2 | -
Malonoyl-CoA:L-carnitine O-malonoyltransferase | coenzyme a + Malonylcarnitine => proton + l-carnitine + malonyl coa c24h33n7o19p3s | mitochondrion | - | Crat or Cpt2 | -
Malonyl-CoA Decarboxylase, mitochondrial | proton + malonyl coa c24h33n7o19p3s => acetyl-coa + co2 | mitochondrion | 4.1.1.9 | Mlycd | -
Malonoyl-CoA:L-carnitine O-malonoyltransferase | coenzyme a + Malonylcarnitine => proton + l-carnitine + malonyl coa c24h33n7o19p3s | peroxisome | - | Crat or Crot | -
carnitine dimethyl nonanoyl transferase, revsible, peroxisomal | l-carnitine + 4,8 dimethylnonanoyl-coa <=> coenzyme a + 4,8 dimethylnonanoyl carnitine | peroxisome | - | Crat or Crot | -
carnitine O-aceyltransferase, peroxisomal | l-carnitine + propanoyl-coa <=> coenzyme a + propionyl-carnitine | peroxisome | - | Crat | -
linoleoyl-CoA:L-carnitine O-linoleoyltransferase | l-carnitine + linoleic coenzyme a => coenzyme a + linoleyl carnitine | peroxisome | - | Cpt1a and Cpt2 | -
Malonyl-CoA Decarboxylase peroxisomal | proton + malonyl coa c24h33n7o19p3s => acetyl-coa + co2 | peroxisome | 4.1.1.9 | Mlycd | -
mitochondrial acyl-CoA thioesterase (C18:4) | h2o + glutaryl coenzyme a => coenzyme a + proton + glutarate | mitochondrion | - | Acot9 or Acot13 or Them4 | -
3-hydroxyacyl-CoA dehydratase (pristanoyl-CoA) | h2o + trans-2,3-dehydropristanoyl coenzyme a <=> 3(r)-hydroxy-pristanoyl-coa | peroxisome | - | Hsd17b4 or Ehhadh | -
3-hydroxyacyl-CoA dehydrogenase (pristanoyl-CoA) | nicotinamide adenine dinucleotide + 3(r)-hydroxy-pristanoyl-coa => proton + nicotinamide adenine dinucleotide - reduced + 3-ketopristanoyl-coa | peroxisome | - | Hsd17b4 or Ehhadh | -
propanoyl-CoA C-acyltransferase (pristanoyl-CoA) | coenzyme a + 3-ketopristanoyl-coa => propanoyl-coa + 4,8,12-Trimethyltridecanoyl-CoA | peroxisome | - | Scp2 or Scp2d1 | -
alpha-Methylacyl-CoA racemase (trimethyltridecanoyl-CoA) | 4,8,12-Trimethyltridecanoyl-CoA <=> (4s,8r,12r)-trimethyl tridecanoyl-coa | peroxisome | - | LOC100758278 | -
acyl-CoA oxidase (trimethyltridecanoyl-CoA) | o2 + (4s,8r,12r)-trimethyl tridecanoyl-coa => hydrogen peroxide + (4r,8r,12r)-trimethyl-2e-tridecenoyl coenzyme a | peroxisome | - | Acox3 | -
3-hydroxyacyl-CoA dehydratase (trimethyltridecanoyl-CoA) | h2o + (4r,8r,12r)-trimethyl-2e-tridecenoyl coenzyme a <=> 3(r)-hydroxy-(4r,8r,12r)-trimethyl-tridecanoyl coenzyme a | peroxisome | - | Hsd17b4 or Ehhadh | -
3-hydroxyacyl-CoA dehydrogenase (trimethyltridecanoyl-CoA) | nicotinamide adenine dinucleotide + 3(r)-hydroxy-(4r,8r,12r)-trimethyl-tridecanoyl coenzyme a => proton + nicotinamide adenine dinucleotide - reduced + 3-oxo-(4r,8r,12r)-trimethyl-tridecanoyl coenzyme a | peroxisome | - | Hsd17b4 or Ehhadh | -
acetyl-CoA C-acyltransferase (trimethyltridecanoyl-CoA) | coenzyme a + 3-oxo-(4r,8r,12r)-trimethyl-tridecanoyl coenzyme a => acetyl-coa + (2r,6r,10r)-trimethyl-hendecanoyl coenzyme a | peroxisome | - | LOC100754813 or LOC100753943 | -
alpha-Methylacyl-CoA racemase (trimethyl-tridecanoyl-CoA) | (2r,6r,10r)-trimethyl-hendecanoyl coenzyme a <=> (2s,6r,10r)-trimethyl-hendecanoyl coenzyme a | peroxisome | - | LOC100758278 | -
acyl-CoA oxidase (trimethyl-tridecanoyl-CoA) | o2 + (2s,6r,10r)-trimethyl-hendecanoyl coenzyme a => hydrogen peroxide + (2s,6r,10r)-trimethyl-(2e)-hendecenoyl-coa | peroxisome | - | Acox3 | -
3-hydroxyacyl-CoA dehydratase (trimethyl-tridecanoyl-CoA) | h2o + (2s,6r,10r)-trimethyl-(2e)-hendecenoyl-coa <=> 3(r)-hydroxy-(2s,6r,10)-trimethyl-hendecanoyl-coa | peroxisome | - | Hsd17b4 or Ehhadh | -
3-hydroxyacyl-CoA dehydrogenase (trimethyl-tridecanoyl-CoA) | nicotinamide adenine dinucleotide + 3(r)-hydroxy-(2s,6r,10)-trimethyl-hendecanoyl-coa => proton + nicotinamide adenine dinucleotide - reduced + 3-oxo-(2s,6r,10r)-trimethyl-hendecanoyl-coa | peroxisome | - | Hsd17b4 or Ehhadh | -
propanoyl-CoA C-acyltransferase (trimethyltridecanoyl-CoA) | coenzyme a + 3-oxo-(2s,6r,10r)-trimethyl-hendecanoyl-coa => 4,8 dimethylnonanoyl-coa + propanoyl-coa | peroxisome | - | Scp2 or Scp2d1 | -
3-Hydroxyacyl Coenzyme A Dehydrogenase | nicotinamide adenine dinucleotide + 3(r)-hydroxy-(2s,6r,10)-trimethyl-hendecanoyl coenzyme a <=> proton + nicotinamide adenine dinucleotide - reduced + 3-oxo-(2s,6r,10r)-trimethyl-hendecanoyl-coa | peroxisome | - | Hsd17b4 or Ehhadh | -
Acyl Coenzyme A Oxidase | o2 + (2s,6r,10r)-trimethyl-hendecanoyl coenzyme a => hydrogen peroxide + (2s,6r,10r)-trimethyl-2e-hendecenoyl coenzyme a | peroxisome | - | Acox3 or Acox1 | -
Enoyl Coenzyme A Hydratase | h2o + (2s,6r,10r)-trimethyl-2e-hendecenoyl coenzyme a <=> 3(r)-hydroxy-(2s,6r,10)-trimethyl-hendecanoyl coenzyme a | peroxisome | - | Ehhadh | -
Acyl Coenzyme A Oxidase | o2 + 4,8,12-Trimethyltridecanoyl-CoA => hydrogen peroxide + (4r,8r,12r)-trimethyl-2e-tridecenoyl coenzyme a | peroxisome | - | Acox3 or Acox1 | -
3-Hydroxyacyl Coenzyme A Dehydrogenase | nicotinamide adenine dinucleotide + 3(r)-hydroxy-pristanoyl-coa <=> proton + nicotinamide adenine dinucleotide - reduced + 3-oxopristanoyl coenzyme a | peroxisome | - | Hsd17b4 or Ehhadh | -
4, 8, 12-Trimethyltridecanoyl Coenzyme A:Propanoyl Coenzyme A C2-4, 8, 12-Trimethyltridecanoyltransferase | coenzyme a + 3-oxopristanoyl coenzyme a => propanoyl-coa + 4,8,12-Trimethyltridecanoyl-CoA | peroxisome | - | LOC100754813 or Myo5b | -
acyl-CoA oxidase (n-6,C16:2) | o2 + cis,cis-palmito-7,10-dienoyl coenzyme a => hydrogen peroxide + trans,cis,cis-2,7,10-hexadecatrienoyl-coa | peroxisome | - | Acox1 | -
3-hydroxyacyl-CoA dehydratase (n-6,C16:2) | h2o + trans,cis,cis-2,7,10-hexadecatrienoyl-coa <=> (3S)-3-Hydroxy-cis,cis-palmito-7,10-dienoyl-CoA | peroxisome | - | Hsd17b4 or Ehhadh | -
3-hydroxyacyl-CoA dehydrogenase (n-6,C16:2) | nicotinamide adenine dinucleotide + (3S)-3-Hydroxy-cis,cis-palmito-7,10-dienoyl-CoA => proton + nicotinamide adenine dinucleotide - reduced + 3-oxo-(7Z,10Z)-hexadecadienoyl-CoA | peroxisome | - | Hsd17b4 or Ehhadh | -
acetyl-CoA C-acyltransferase (n-6,C16:2) | coenzyme a + 3-oxo-(7Z,10Z)-hexadecadienoyl-CoA => acetyl-coa + cis,cis-myristo-5,8-dienoyl coenzyme a | peroxisome | - | LOC100754813 or LOC100753943 | -
acyl-CoA oxidase (n-6,C18:2) | o2 + linoleic coenzyme a => hydrogen peroxide + trans,cis,cis-2,9,12-octadecatrienoyl coenzyme a | peroxisome | - | Acox1 | -
3-hydroxyacyl-CoA dehydratase (n-6,C18:2) | h2o + trans,cis,cis-2,9,12-octadecatrienoyl coenzyme a <=> (3S)-3-Hydroxylinoleoyl-CoA | peroxisome | - | Hsd17b4 or Ehhadh | -
3-hydroxyacyl-CoA dehydrogenase (n-6,C18:2) | nicotinamide adenine dinucleotide + (3S)-3-Hydroxylinoleoyl-CoA => proton + nicotinamide adenine dinucleotide - reduced + 3-oxolinoleoyl-coa; 3-oxo-(9z,12z)-9,12-octadecadienoyl coa | peroxisome | - | Hsd17b4 or Ehhadh | -
acetyl-CoA C-acyltransferase (n-6,C18:2) | coenzyme a + 3-oxolinoleoyl-coa; 3-oxo-(9z,12z)-9,12-octadecadienoyl coa => acetyl-coa + cis,cis-palmito-7,10-dienoyl coenzyme a | peroxisome | - | LOC100754813 or LOC100753943 | -
peroxisomal acyl-CoA thioesterase (C18:13) | h2o + linoleic coenzyme a => proton + coenzyme a + Linoleic Acid | peroxisome | - | Them5 or LOC100773433 | -
fatty-acid--CoA ligase (n-C18:21) | coenzyme a + atp c10h12n5o13p3 + Linoleic Acid => diphosphate + amp c10h12n5o7p + linoleic coenzyme a | peroxisome | - | Acsl1 or Acsl3 or Acsl4 or Acsl5 or Acsl6 or Acsbg1 or Acsbg2 or LOC100773414 | -
peroxisomal acyl-CoA thioesterase (C18:32) | h2o + (9Z,12Z,15Z-Octadecatrienoyl) coenzyme A => proton + coenzyme a + alpha-linolenate | peroxisome | - | Them5 or LOC100773433 | -
fatty-acid--CoA ligase (n-C18:32) | coenzyme a + atp c10h12n5o13p3 + alpha-linolenate => diphosphate + amp c10h12n5o7p + (9Z,12Z,15Z-Octadecatrienoyl) coenzyme A | peroxisome | - | Acsl1 or Acsl3 or Acsl4 or Acsl5 or Acsl6 or Acsbg1 or Acsbg2 or LOC100773414 | -
peroxisomal acyl-CoA thioesterase (C20:31) | h2o + dihomo-gamma-linolenyl coenzyme a => proton + coenzyme a + dihomo-gamma-linolenic acid (n-6) | peroxisome | - | Them5 or LOC100773433 | -
fatty-acid--CoA ligase (n-C20:3) | coenzyme a + atp c10h12n5o13p3 + dihomo-gamma-linolenic acid (n-6) => diphosphate + amp c10h12n5o7p + dihomo-gamma-linolenyl coenzyme a | peroxisome | - | Acsl1 or Acsl3 or Acsl4 or Acsl5 or Acsl6 or Acsbg2 or LOC100773414 | -
alpha-Methylacyl-CoA racemase (pristanoyl-CoA) | pristanoyl-coa; 2,6,10,14-tetramethylpentadecanoyl-coa <=> (2s)-pristanoyl coenzyme a | peroxisome | - | LOC100758278 | -
Alpha-Methylacyl Coenzyme A Racemase | (2s)-pristanoyl coenzyme a <=> (2r)-pristanoyl coenzyme a | peroxisome | - | LOC100758278 | -
Alpha-Methylacyl Coenzyme A Racemase | (2r)-pristanoyl coenzyme a <=> pristanoyl-coa; 2,6,10,14-tetramethylpentadecanoyl-coa | peroxisome | - | LOC100758278 | -
acyl-CoA oxidase (pristanoyl-CoA) | o2 + (2s)-pristanoyl coenzyme a => hydrogen peroxide + trans-2,3-dehydropristanoyl coenzyme a | peroxisome | - | Acox3 or Acox1 | -
electron transfer flavoprotein | flavin adenine dinucleotide reduced + electron transfer flavoprotein oxidized => flavin adenine dinucleotide oxidized + electron transfer flavoprotein reduced | mitochondrion | - | Etfa and Etfb | -
Electron transfer flavoprotein-ubiquinone oxidoreductase | ubiquinone-10 + electron transfer flavoprotein reduced => ubiquinol-10 + electron transfer flavoprotein oxidized | mitochondrion | - | Etfdh | -
fatty-acid--CoA ligase | atp c10h12n5o13p3 + coenzyme a + Linoleic Acid => amp c10h12n5o7p + diphosphate + linoleic coenzyme a | cytosol | 6.2.1.3 | Acsl1 or Acsl3 or Acsbg1 or Acsl4 or Acsl6 or LOC100772169 or Acsbg2 or Acsl5 or LOC100773414 or Slc27a3 | -
acyl-CoA thioesterase (C18:13) | h2o + linoleic coenzyme a => proton + coenzyme a + Linoleic Acid | cytosol | - | Acot7 or Acot11 or Acot13 or LOC100773433 | -
Linoleoyl Coenzyme A, Ferrocytochrome B5:Oxygen Oxidoreductase (6, 7 Cis-Dehydrogenating) | proton + o2 + nicotinamide adenine dinucleotide phosphate - reduced + linoleic coenzyme a => 2 h2o + nicotinamide adenine dinucleotide phosphate + gamma-linolenoyl-coa | cytosol | - | Fads2 or Fads1 or Fads3 | -
acyl-CoA thioesterase (C18:31) | h2o + gamma-linolenoyl-coa => proton + coenzyme a + gamma-linolenic acid | cytosol | - | Acot7 or Acot11 or Acot13 or LOC100773433 | -
fatty-acid--CoA ligase | atp c10h12n5o13p3 + coenzyme a + gamma-linolenic acid => amp c10h12n5o7p + diphosphate + gamma-linolenoyl-coa | cytosol | - | Acsl1 or Acsl3 or Acsbg1 or Acsl4 or Acsl6 or LOC100772169 or Acsbg2 or Acsl5 or LOC100773414 or Slc27a3 | -
fatty-acid--CoA ligase | atp c10h12n5o13p3 + coenzyme a + dihomo-gamma-linolenic acid (n-6) => amp c10h12n5o7p + diphosphate + dihomo-gamma-linolenyl coenzyme a | cytosol | - | Acsl1 or Acsl3 or Acsl4 or Acsl5 or Acsl6 or Acsbg2 or LOC100773414 | -
acyl-CoA thioesterase (C20:31) | h2o + dihomo-gamma-linolenyl coenzyme a => proton + coenzyme a + dihomo-gamma-linolenic acid (n-6) | cytosol | - | Acot7 or Acot11 or Acot13 or LOC100773433 | -
HMR 2380 | proton + o2 + nicotinamide adenine dinucleotide phosphate - reduced + dihomo-gamma-linolenyl coenzyme a => 2 h2o + nicotinamide adenine dinucleotide phosphate + c20:4-coa | cytosol | - | Fads2 or Fads1 or Fads3 | -
acyl-CoA thioesterase (C20:4) | h2o + c20:4-coa => proton + coenzyme a + arachidonic acid | cytosol | - | Acot7 or Acot11 or Acot13 or LOC100773433 | -
fatty-acid--CoA ligase | atp c10h12n5o13p3 + coenzyme a + arachidonic acid => amp c10h12n5o7p + diphosphate + c20:4-coa | cytosol | 6.2.1.15 | Acsl1 or Acsl5 or Acsl6 | -
fatty-acid--CoA ligase | atp c10h12n5o13p3 + coenzyme a + docosa-4,7,10,13,16-pentaenoic acid (n-6) => amp c10h12n5o7p + diphosphate + docosa-4,7,10,13,16-pentaenoyl coenzyme a | cytosol | - | Acsl1 or Acsl3 or Slc27a2 or Slc27a2 or Acsl4 or Acsl6 or LOC100772169 or Acsbg2 or Acsl5 or LOC100773414 | -
Palmitoyl Coenzyme A Hydrolase | h2o + docosa-4,7,10,13,16-pentaenoyl coenzyme a => proton + coenzyme a + docosa-4,7,10,13,16-pentaenoic acid (n-6) | cytosol | - | LOC100753222 or LOC100753824 or Acot7 or Baat or LOC100756541 or Them5 or Them4 or LOC100772859 or LOC100773433 or LOC118238884 | -
fatty-acid--CoA ligase | atp c10h12n5o13p3 + coenzyme a + cervonic acid, c22:6 n-3 => amp c10h12n5o7p + diphosphate + cervonyl coenzyme a | cytosol | - | Acsl3 or Acsl1 | -
acyl-coenzyme A thioesterase (n-C22:6CoA) | h2o + cervonyl coenzyme a => proton + coenzyme a + cervonic acid, c22:6 n-3 | cytosol | - | Acot7 or Acot11 or Acot13 or LOC100773433 | -
fatty-acid--CoA ligase | atp c10h12n5o13p3 + coenzyme a + tetracosatetraenoic acid n-6 => amp c10h12n5o7p + diphosphate + tetracosatetraenoyl coenzyme a | cytosol | - | Slc27a1 or Slc27a2 or Slc27a3 or Slc27a4 or Slc27a5 or Slc27a6 | -
Palmitoyl Coenzyme A Hydrolase | h2o + tetracosatetraenoyl coenzyme a => proton + coenzyme a + tetracosatetraenoic acid n-6 | cytosol | - | LOC100753222 or LOC100753824 or Acot7 or Baat or LOC100756541 or Them5 or Them4 or LOC100772859 or LOC100773433 or LOC118238884 | -
fatty-acid--CoA ligase | atp c10h12n5o13p3 + coenzyme a + tetracosapentaenoic acid, n-6 => amp c10h12n5o7p + diphosphate + tetracosapentaenoyl coenzyme a, n-6 | cytosol | - | Slc27a1 or Slc27a2 or Slc27a3 or Slc27a4 or Slc27a5 or Slc27a6 | -
Palmitoyl Coenzyme A Hydrolase | h2o + tetracosapentaenoyl coenzyme a, n-6 => proton + coenzyme a + tetracosapentaenoic acid, n-6 | cytosol | - | LOC100753222 or LOC100753824 or Acot7 or Baat or LOC100756541 or Them5 or Them4 or LOC100772859 or LOC100773433 or LOC118238884 | -
fatty-acid--CoA ligase | atp c10h12n5o13p3 + coenzyme a + tetracosapentaenoic acid, n-3 => amp c10h12n5o7p + diphosphate + tetracosapentaenoyl coenzyme a, n-3 | cytosol | - | Slc27a1 or Slc27a2 or Slc27a3 or Slc27a4 or Slc27a5 or Slc27a6 | -
Palmitoyl Coenzyme A Hydrolase | h2o + tetracosapentaenoyl coenzyme a, n-3 => proton + coenzyme a + tetracosapentaenoic acid, n-3 | cytosol | - | LOC100753222 or LOC100753824 or Acot7 or Baat or LOC100756541 or Them5 or Them4 or LOC100772859 or LOC100773433 or LOC118238884 | -
fatty-acid--CoA ligase | atp c10h12n5o13p3 + coenzyme a + tetracosahexaenoic acid, n-3 => amp c10h12n5o7p + diphosphate + tetracosahexaenoyl coenzyme a | cytosol | - | Slc27a1 or Slc27a2 or Slc27a3 or Slc27a4 or Slc27a5 or Slc27a6 | -
Palmitoyl Coenzyme A Hydrolase | h2o + tetracosahexaenoyl coenzyme a => proton + coenzyme a + tetracosahexaenoic acid, n-3 | cytosol | - | LOC100753222 or LOC100753824 or Acot7 or Baat or LOC100756541 or Them5 or Them4 or LOC100772859 or LOC100773433 or LOC118238884 | -
Long-Chain-Fatty-Acid Coenzyme A Ligase | atp c10h12n5o13p3 + coenzyme a + 10z-heptadecenoic acid <=> amp c10h12n5o7p + diphosphate + 10z-heptadecenoyl coenzyme a | cytosol | - | Acsl4 or Acsbg1 or Acsl3 or Acsbg2 or Slc27a2 or Acsl1 or Acsl6 or Acsl5 | -
Palmitoyl Coenzyme A Hydrolase | h2o + 10z-heptadecenoyl coenzyme a => proton + coenzyme a + 10z-heptadecenoic acid | cytosol | - | LOC100753222 or LOC100753824 or Acot7 or Baat or LOC100756541 or Them5 or Them4 or LOC100772859 or LOC100773433 or LOC118238884 | -
Long-Chain-Fatty-Acid Coenzyme A Ligase | atp c10h12n5o13p3 + coenzyme a + 9z-heptadecenoic acid <=> amp c10h12n5o7p + diphosphate + 9z-heptadecenoyl coenzyme a | cytosol | - | Acsl4 or Acsbg1 or Acsl3 or Acsbg2 or Slc27a2 or Acsl1 or Acsl6 or Acsl5 | -
Palmitoyl Coenzyme A Hydrolase | h2o + 9z-heptadecenoyl coenzyme a => proton + coenzyme a + 9z-heptadecenoic acid | cytosol | - | LOC100753222 or LOC100753824 or Acot7 or Baat or LOC100756541 or Them5 or Them4 or LOC100772859 or LOC100773433 or LOC118238884 | -
Long-Chain-Fatty-Acid Coenzyme A Ligase | atp c10h12n5o13p3 + coenzyme a + tricosanoic acid <=> amp c10h12n5o7p + diphosphate + tricosanoyl coenzyme a | cytosol | - | Acsl4 or Acsbg1 or Acsl3 or Acsbg2 or Slc27a2 or Acsl1 or Acsl6 or Acsl5 | -
Palmitoyl Coenzyme A Hydrolase | h2o + tricosanoyl coenzyme a => proton + coenzyme a + tricosanoic acid | cytosol | - | LOC100753222 or LOC100753824 or Acot7 or Baat or LOC100756541 or Them5 or Them4 or LOC100772859 or LOC100773433 or LOC118238884 | -
Long-Chain-Fatty-Acid Coenzyme A Ligase | atp c10h12n5o13p3 + coenzyme a + 11z,14z-eicosadienoic acid <=> amp c10h12n5o7p + diphosphate + cis,cis-11,14-eicosadienoyl-coa | cytosol | - | Acsl4 or Acsbg1 or Acsl3 or Acsbg2 or Slc27a2 or Acsl1 or Acsl6 or Acsl5 | -
Palmitoyl Coenzyme A Hydrolase | h2o + cis,cis-11,14-eicosadienoyl-coa => proton + coenzyme a + 11z,14z-eicosadienoic acid | cytosol | - | LOC100753222 or LOC100753824 or Acot7 or Baat or LOC100756541 or Them5 or Them4 or LOC100772859 or LOC100773433 or LOC118238884 | -